One subsystem of Prokaryote_Universal (emmamglass/reconstructor), a genome-scale metabolic model of an organism or community that the file does not name: 4 reactions.
The model file names no subsystems; reactions are grouped by the subsystem or pathway that their identifiers have in BiGG, VMH, KEGG or MetaCyc, so a group may be only a fragment of its pathway.

reaction | equation | compartment | EC | gene rule | PMID
rxn44003_c | NAD + (2R)-2-hydroxy-3-(1H-indol-3-yl)propanoate <-> NADH + H+ + Indolepyruvate | cytosol | - | - | -
rxn45361_c | H+ + ETF-Oxidized + 3-(1H-indol-3-yl)propanoate <-> (2E)-3-(1H-indol-3-yl)prop-2-enoate + ETF-Reduced | cytosol | - | - | -
rxn43343_c | (E)-3-(indol-3-yl)acryloyl-CoA + (2R)-2-hydroxy-3-(1H-indol-3-yl)propanoate <-> (2E)-3-(1H-indol-3-yl)prop-2-enoate + (R)-3-(indol-3-yl)lactoyl-CoA | cytosol | - | - | -
rxn40939_c | (R)-3-(indol-3-yl)lactoyl-CoA <-> H2O + (E)-3-(indol-3-yl)acryloyl-CoA | cytosol | 4.2.1.bt | - | -

Subsystem: L-tryptophan degradation XIII (Stickland reaction)